Isoleucine degradation in Shewanella sediminis
Subsystem of Shewanella_sediminis_HAW-EB3_SEED_model (yw595/SEED), a genome-scale metabolic model of Shewanella sediminis. It holds 8 reactions and 15 genes.

1. L-Isoleucine:2-oxoglutarate aminotransferase (rxn01575), EC 2.6.1.42
   2-Oxoglutarate + L-Isoleucine <-> L-Glutamate + 3MOP  (cytosol)
   Genes: (peg.4430) or (peg.4445)

2. rxn07434, EC 1.2.4.4
   TPP + H+ + 3MOP -> CO2 + 2-Methyl-1-hydroxybutyl-TPP  (cytosol)
   Genes: peg.2498 and peg.2499

3. rxn07435, EC 1.2.4.4
   Lipoamide + 2-Methyl-1-hydroxybutyl-TPP <-> TPP + S-(2-Methylbutanoyl)-dihydrolipoamide-E  (cytosol)
   Genes: peg.2498 and peg.2499

4. (S)-2-methylbutanoyl-CoA:enzyme N6-(dihydrolipoyl)lysine (rxn06335), EC 2.3.1.168
   Dihydrolipoamide + 2-Methylbutyryl-CoA <-> CoA + S-(2-Methylbutanoyl)-dihydrolipoamide-E  (cytosol)
   Genes: peg.2497

5. (2S,3S)-3-hydroxy-2-methylbutanoyl-CoA:NAD+ oxidoreductase (rxn02933), EC 1.1.1.35
   NAD + 2-methyl-3-hydroxy-butyryl-CoA <-> NADH + H+ + 2-Methylacetoacetyl-CoA  (cytosol)
   Genes: (peg.1569 and peg.1732) or (peg.1569 and peg.24)

6. Propanoyl-CoA:acetyl-CoA C-acyltransferase (rxn00676), EC 2.3.1.16
   Acetyl-CoA + Propionyl-CoA <-> CoA + 2-Methylacetoacetyl-CoA  (cytosol)
   Genes: (peg.1566) or (peg.1731) or (peg.23) or (peg.3752)

7. (2S,3S)-3-Hydroxy-2-methylbutanoyl-CoA hydro-liase (rxn02934), EC 4.2.1.17
   2-methyl-3-hydroxy-butyryl-CoA <-> H2O + Tiglyl-CoA  (cytosol)
   Genes: (peg.1569) or (peg.1732) or (peg.24) or (peg.655) or (peg.809)

8. (S)-2-methylbutanoyl-CoA:acceptor 2,3-oxidoreductase (rxn02270), EC 1.3.99.3
   FAD + 2-Methylbutyryl-CoA <-> FADH2 + Tiglyl-CoA  (cytosol)
   Genes: peg.1568

Genes: peg.4430, peg.4445, peg.1569, peg.1732, peg.24, peg.1566, peg.1731, peg.23, peg.3752, peg.2498, peg.2499, peg.2497, peg.655, peg.809, peg.1568